Pyruvate metabolism in Clostridium perfringens D str JGS1721
Subsystem of AGORA2 Clostridium perfringens D str JGS1721, a genome-scale metabolic model of Clostridium perfringens D str JGS1721, version 2.01. It holds 28 reactions and 42 genes.

reaction | equation | compartment | EC | gene rule | PMID
AACGLYDH: aldehyde dehydrogenase (aminoacetaldehyde, nad[c]) | Aminoacetaldehyde + Water + Nicotinamide adenine dinucleotide <=> Glycine + 2 proton + Nicotinamide adenine dinucleotide - reduced | cytosol | 1.2.1.3 | CJD_RS08235 or I6G60_RS03575 | -
ACTNR: (R)-Acetoin racemase | (R)-Acetoin <=> (S)-Acetoin | cytosol | - | CJD_RS10040 or rpe | -
ALCD19: alcohol dehydrogenase (glycerol) | D-Glyceraldehyde + proton + Nicotinamide adenine dinucleotide - reduced <=> Glycerol + Nicotinamide adenine dinucleotide | cytosol | 1.1.1.1 | CJD_RS02145 or I6G60_RS01060 or CJD_RS03640 or WP_003474257.1 or yiaY or WP_003474541.1 | -
ALCD4: alcohol dehydrogenase (butanol) | butanol + Nicotinamide adenine dinucleotide <=> Butanal + proton + Nicotinamide adenine dinucleotide - reduced | cytosol | 1.1.1.- | unknown gene and CJD_RS05810 | -
ALCDPPAL: alcohol dehydrogenase Propanal | proton + Nicotinamide adenine dinucleotide - reduced + Propanal <=> Nicotinamide adenine dinucleotide + 1-Propanol | cytosol | - | CJD_RS06595 | -
LACL: S lactate acetaldehyde lyase formate forming | L-lactate => Acetaldehyde + Formate | cytosol | - | CJD_RS00805 | -
ACALDi: acetaldehyde dehydrogenase (acetylating) | Acetaldehyde + Coenzyme A + Nicotinamide adenine dinucleotide => Acetyl-CoA + proton + Nicotinamide adenine dinucleotide - reduced | cytosol | - | CJD_RS18690 or CJD_RS02145 or CJD_RS18685 | -
ACCOACL: Acetyl-CoA:carbon-dioxide ligase (ADP-forming) | Acetyl-CoA + Carboxybiotin-carboxyl-carrier protein => Holocarboxylase (biotin covalent bound to Lys residue of apoC) + Malonyl-CoA | cytosol | 6.4.1.2 | CJD_RS12135 and CJD_RS12130 | -
POR4: Pyruvate-flavodoxin oxidoreductase (EC 1.2.7.-) | Acetyl-CoA + Carbon dioxide + Reduced ferredoxin <=> Coenzyme A + Oxidized ferredoxin + proton + Pyruvate | cytosol | 1.2.7.1 | CJD_RS00760 | -
2HEDCCL: 2-Hydroxyethylenedicarboxylate carboxy-lyase (pyruvate-forming) | Carbon dioxide + Pyruvate <=> enol-Oxaloacetate + proton | cytosol | - | WP_003473802.1 or WP_003476021.1 | -
HEDCHL: 2-Hydroxyethylenedicarboxylate hydro-lyase | enol-Oxaloacetate <=> Acetylenedicarboxylate + Water | cytosol | - | WP_003475551.1 | -
ACTLDCCL: acetylenedicarboxylate carboxy-lyase (pyruvate-forming) | Acetylenedicarboxylate + Water + proton <=> Carbon dioxide + Pyruvate | cytosol | - | WP_003475551.1 | -
LDH_D: D-Lactate Dehydrogenase | D-lactate + Nicotinamide adenine dinucleotide <=> proton + Nicotinamide adenine dinucleotide - reduced + Pyruvate | cytosol | 1.1.1.28 | CJD_RS06065 or CJD_RS06065 | -
PFL: pyruvate formate lyase | Coenzyme A + Pyruvate => Acetyl-CoA + Formate | cytosol | 2.3.1.54 | CJD_RS12600 | -
PTAr: phosphotransacetylase | Acetyl-CoA + hydrogenphosphate <=> Acetyl phosphate + Coenzyme A | cytosol | 2.3.1.8 | CJD_RS09985 or pta | -
ACKr: acetate kinase | Acetate + ATP <=> Acetyl phosphate + ADP | cytosol | 2.7.2.1 | WP_003474653.1 or CJD_RS06690 or WP_003475280.1 or CJD_RS09980 | -
ACYP_2: acylphosphatase (2) | Acetyl phosphate + Water => Acetate + proton + hydrogenphosphate | cytosol | 3.6.1.7 | CJD_RS02700 | -
PPIACPT: Pyrophosphate:acetate phosphotransferase | Acetate + Diphosphate => Acetyl phosphate + hydrogenphosphate | cytosol | - | CJD_RS04625 or arcC | -
L_LACD: L-Lactate dehydrogenase, irreversible | 2 Ferricytochrome c + L-lactate => 2 Ferrocytochrome C + 2 proton + Pyruvate | cytosol | - | CJD_RS10595 or WP_003475322.1 | -
L_LACD2: L-Lactate dehydrogenase (ubiquinone) | L-lactate + Ubiquinone-8 => Pyruvate + Ubiquinol-8 | cytosol | 1.1.2.3 | CJD_RS10595 or WP_003475322.1 | -
L_LACD3: L-Lactate dehydrogenase (menaquinone) | L-lactate + Menaquinone 8 => Menaquinol 8 + Pyruvate | cytosol | 1.1.2.3 | CJD_RS10595 or WP_003475322.1 | -
ME2: Malic Enzyme (NADP) | L-malate + Nicotinamide adenine dinucleotide phosphate => Carbon dioxide + Nicotinamide adenine dinucleotide phosphate - reduced + Pyruvate | cytosol | 1.1.1.40 | CJD_RS12615 | -
MGSA: Methylglyoxal Synthase | Dihydroxyacetone phosphate => methylglyoxal + hydrogenphosphate | cytosol | 4.2.3.3 | I6G60_RS10355 or CJD_RS14390 | -
LGTHL: Lactoylglutathione Lyase | Reduced glutathione + methylglyoxal => (R)-S-lactoylglutathionate(1-) | cytosol | 4.4.1.5 | WP_003450196.1 or CJD_RS03650 | -
GLYOX: Hydroxyacylglutathione Hydrolase | Water + (R)-S-lactoylglutathionate(1-) => Reduced glutathione + proton + D-lactate | cytosol | 3.1.2.6 | CJD_RS02515 | -
D_LACD: D-Lactate dehydrogenase irreversible | 2 Ferricytochrome c + D-lactate => 2 Ferrocytochrome C + 2 proton + Pyruvate | cytosol | 1.1.2.4, 1.1.2.5 | CJD_RS06065 | -
LDH_D2: D-lactate dehydrogenase | D-lactate + Ubiquinone-8 => Pyruvate + Ubiquinol-8 | cytosol | 1.1.2.4 | CJD_RS06065 | -
PPC: phosphoenolpyruvate carboxylase | Carbon dioxide + Water + Phosphoenolpyruvate => proton + Oxaloacetate + hydrogenphosphate | cytosol | 4.1.1.31 | WP_003449341.1 or CJD_RS12685 | -

Genes: WP_003473802.1, WP_003476021.1, CJD_RS08235, I6G60_RS03575, CJD_RS18690, CJD_RS02145, CJD_RS18685, CJD_RS12135, CJD_RS12130, WP_003474653.1, CJD_RS06690, WP_003475280.1, CJD_RS09980, WP_003475551.1, CJD_RS10040, rpe, CJD_RS02700, I6G60_RS01060, CJD_RS03640, WP_003474257.1, yiaY, WP_003474541.1, CJD_RS05810, CJD_RS06595, CJD_RS06065, CJD_RS02515, CJD_RS00805, WP_003450196.1, CJD_RS03650, CJD_RS10595, WP_003475322.1, CJD_RS12615, I6G60_RS10355, CJD_RS14390, CJD_RS12600, CJD_RS00760, WP_003449341.1, CJD_RS12685, CJD_RS04625, arcC, CJD_RS09985, pta